Purine catabolism in Acinetobacter baumannii AA 014
Subsystem of AGORA2 Acinetobacter baumannii AA 014, a genome-scale metabolic model of Acinetobacter baumannii AA 014, version 2.01. It holds 13 reactions and 13 genes.

1. 5aizc decarboxylase (5AIZCDC), EC 4.1.1.21
   5-amino-1-(5-phospho-D-ribosyl)imidazole-4-carboxylate + H+ → 5-amino-1-(5-phospho-D-ribosyl)imidazole + CO2  (cytosol)
   Genes: (ACINAA014_RS06285 and ACINAA014_RS06280) or ACINAA014_RS06285 or ACINAA014_RS06280
   MetaNetX MNXR81638

2. Adenosine Deaminase (ADA), EC 3.5.4.4
   Adenosine + H2O + H+ → Inosine + Ammonium  (cytosol)
   Genes: ACINAA014_RS07600 or ACINAA014_RS06495
   Rhea 24411; KEGG R01560; MetaNetX MNXR95432

3. Purine-Nucleoside Phosphorylase (Inosine) (PUNP5), EC 2.4.2.1, 2.4.2.15
   Inosine + phosphate ⇌ Hypoxanthine + alpha-D-Ribose 1-phosphate  (cytosol)
   Genes: ACINAA014_RS13690
   Rhea 27649; KEGG R01863; MetaNetX MNXR103347

4. Purine-Nucleoside Phosphorylase (Deoxyinosine) (PUNP6), EC 2.4.2.1, 2.4.2.4
   Deoxyinosine + phosphate ⇌ 2-Deoxy-D-ribose 1-phosphate + Hypoxanthine  (cytosol)
   Genes: ACINAA014_RS13690
   Rhea 27753; KEGG R02748; MetaNetX MNXR103348

5. Purine-Nucleoside Phosphorylase (Deoxyadenosine) (PUNP2), EC 2.4.2.1
   2-deoxyadenosine + phosphate ⇌ 2-Deoxy-D-ribose 1-phosphate + Adenine  (cytosol)
   Genes: ACINAA014_RS13690
   Rhea 27745; KEGG R02557; MetaNetX MNXR103344

6. Purine-Nucleoside Phosphorylase (Deoxyguanosine) (PUNP4), EC 2.4.2.1, 2.4.2.4
   Deoxyguanosine + phosphate ⇌ 2-Deoxy-D-ribose 1-phosphate + Guanine  (cytosol)
   Genes: ACINAA014_RS13690
   Rhea 27741; KEGG R01969; MetaNetX MNXR103346

7. Guanine Deaminase (GUAD), EC 3.5.4.3
   Guanine + H2O + H+ → Ammonium + Xanthine  (cytosol)
   Genes: ACINAA014_RS06240
   Rhea 14668; KEGG R01676; MetaNetX MNXR100464

8. xanthine phosphoribosyltransferase (XPPT), EC 2.4.2.22, 2.4.2.8
   5-Phospho-alpha-D-ribose 1-diphosphate + Xanthine → Diphosphate + Xanthosine 5-phosphate  (cytosol)
   Genes: ACINAA014_RS06230 or ACINAA014_RS04530
   KEGG R02142; MetaNetX MNXR105243

9. Xanthine:NAD+ Oxidoreductase (r0502), EC 1.17.1.4
   H2O + NAD+ + Xanthine → H+ + NADH + Urate  (cytosol)
   Genes: ACINAA014_RS20965 and ACINAA014_RS20960 and ACINAA014_RS20965
   MetaNetX MNXR5348

10. Purine-Nucleoside Phosphorylase (Guanosine) (PUNP3), EC 2.4.2.1, 2.4.2.15
   Guanosine + phosphate ⇌ Guanine + alpha-D-Ribose 1-phosphate  (cytosol)
   Genes: ACINAA014_RS13690
   Rhea 13236; KEGG R02147; MetaNetX MNXR103345

11. Allantoate amidinohydrolase (ALLTAH), EC 3.5.3.4
   allantoate + H2O ⇌ (-)-Ureidoglycolate + Urea  (cytosol)
   Genes: ACINAA014_RS13415
   MetaNetX MNXR665

12. (S)(+)-Allantoin racemase (ALLTNR)
   Allantoin ⇌ (R)-Allantoin  (cytosol)
   Genes: ACINAA014_RS15455
   MetaNetX MNXR93803

13. 5-Nucleotidase (IMP) (NTD11), EC 3.1.3.5, 3.1.3.99
   H2O + IMP → Inosine + phosphate  (cytosol)
   Genes: ACINAA014_RS07280
   Rhea 27721; KEGG R01126; MetaNetX MNXR102030

Genes: ACINAA014_RS06285, ACINAA014_RS06280, ACINAA014_RS07600, ACINAA014_RS06495, ACINAA014_RS13415, ACINAA014_RS15455, ACINAA014_RS06240, ACINAA014_RS07280, ACINAA014_RS13690, ACINAA014_RS06230, ACINAA014_RS04530, ACINAA014_RS20965, ACINAA014_RS20960